# Glycine, serine and threonine metabolism - Bifidobacterium animalis RH
KEGG pathway banm00260
Organism: Bifidobacterium animalis RH (Prokaryotes > Bacteria > Actinomycetota > Bifidobacterium)
Genes are placed on KEGG's reference pathway by orthology. The organism may not use every step.
Class: Metabolism > Amino acid metabolism

Threonine biosynthesis, aspartate => homoserine => threonine (module M00018, complete in this genome):
Step 1: L-Aspartate => 4-Phospho-L-aspartate. ATP + L-Aspartate <=> ADP + 4-Phospho-L-aspartate (R00480, EC 2.7.2.4). Catalysed by aspartate kinase: EN10_01090.
Step 2: 4-Phospho-L-aspartate => L-Aspartate 4-semialdehyde. L-Aspartate 4-semialdehyde + Orthophosphate + NADP+ <=> 4-Phospho-L-aspartate + NADPH + H+ (R02291, EC 1.2.1.11). Catalysed by aspartate-semialdehyde dehydrogenase: EN10_01100.
Step 3: L-Aspartate 4-semialdehyde <=> L-Homoserine. L-Homoserine + NAD+ <=> L-Aspartate 4-semialdehyde + NADH + H+ (R01773, EC 1.1.1.3). Catalysed by homoserine dehydrogenase: EN10_07160. Alternatively: L-Homoserine + NADP+ <=> L-Aspartate 4-semialdehyde + NADPH + H+ (R01775, EC 1.1.1.3). Catalysed by homoserine dehydrogenase: EN10_07160.
Step 4: L-Homoserine => O-Phospho-L-homoserine. ATP + L-Homoserine <=> ADP + O-Phospho-L-homoserine (R01771, EC 2.7.1.39). Catalysed by homoserine kinase: EN10_07155.
Step 5: O-Phospho-L-homoserine => L-Threonine. O-Phospho-L-homoserine + H2O <=> L-Threonine + Orthophosphate (R01466, EC 4.2.3.1). Catalysed by threonine synthase: EN10_03745.

Serine biosynthesis, glycerate-3P => serine (module M00020, complete in this genome):
Step 1: 3-Phospho-D-glycerate <=> 3-Phosphonooxypyruvate. 3-Phospho-D-glycerate + NAD+ <=> 3-Phosphonooxypyruvate + NADH + H+ (R01513, EC 1.1.1.95). Catalysed by D-3-phosphoglycerate dehydrogenase / 2-oxoglutarate reductase: EN10_06140.
Step 2: 3-Phosphonooxypyruvate <=> O-Phospho-L-serine. O-Phospho-L-serine + 2-Oxoglutarate <=> 3-Phosphonooxypyruvate + L-Glutamate (R04173, EC 2.6.1.52). Catalysed by phosphoserine aminotransferase: EN10_02300.
Step 3: O-Phospho-L-serine => L-Serine. O-Phospho-L-serine + H2O <=> L-Serine + Orthophosphate (R00582, EC 3.1.3.3). Catalysed by phosphoserine phosphatase: EN10_03235.

Further reactions:
- L-Serine => Pyruvate. L-Serine <=> Pyruvate + Ammonia (R00220, EC 4.3.1.17, 4.3.1.19). Catalysed by L-serine dehydratase: EN10_05125; threonine dehydratase: EN10_08040.
- L-Serine + L-Homocysteine => L-Cystathionine. L-Serine + L-Homocysteine <=> L-Cystathionine + H2O (R01290, EC 4.2.1.22). Catalysed by cystathionine beta-synthase: EN10_02870.
- Dihydrolipoylprotein => Lipoylprotein. Dihydrolipoylprotein + NAD+ <=> Lipoylprotein + NADH + H+ (R03815, EC 1.8.1.4). Catalysed by dihydrolipoyl dehydrogenase: EN10_03560.
- L-Threonine <=> Glycine. L-Threonine <=> Glycine + Acetaldehyde (R00751, EC 4.1.2.48). Catalysed by threonine aldolase: EN10_03130.
- Glycine <=> L-Allothreonine. L-Allothreonine <=> Glycine + Acetaldehyde (R06171, EC 4.1.2.48). Catalysed by threonine aldolase: EN10_03130.
- L-Threonine => 2-Oxobutanoate. L-Threonine <=> 2-Oxobutanoate + Ammonia (R00996, EC 4.3.1.19). Catalysed by threonine dehydratase: EN10_08040.
- L-Serine => L-Cysteine. L-Serine + Hydrogen sulfide <=> L-Cysteine + H2O (R00891, EC 4.2.1.22). Catalysed by cystathionine beta-synthase: EN10_02870.
- L-Serine => L-Tryptophan. L-Serine + Indoleglycerol phosphate <=> L-Tryptophan + D-Glyceraldehyde 3-phosphate + H2O (R02722, EC 4.2.1.20). Catalysed by tryptophan synthase alpha chain: EN10_04005; tryptophan synthase beta chain: EN10_04000.
- 2-Phospho-D-glycerate <=> 3-Phospho-D-glycerate (R01518, EC 5.4.2.11). Catalysed by 2,3-bisphosphoglycerate-dependent phosphoglycerate mutase: EN10_02265, EN10_03815.

Other genes on the map:
- EN10_06910: glycine cleavage system protein H [K02437]

Modules complete in this genome:
- Serine biosynthesis, glycerate-3P => serine (M00020)
- Threonine biosynthesis, aspartate => homoserine => threonine (M00018)
